Beta oxidation of di-unsaturated fatty acids (n-6) (peroxisomal) in Homo sapiens
Subsystem of blankName (saracardoso/Metabolic_Models), a genome-scale metabolic model of Homo sapiens. It holds 19 reactions and 11 genes.

1. MAR03301, EC 1.3.3.6
   linoleoyl-CoA + O2 => H2O2 + trans,cis,cis-2,9,12-octadecatrienoyl-CoA  (peroxisome)
   Genes: ACOX3 or ACOX1
   Evidence: PMID 8973539, 10407780, 11356167

2. MAR03302, EC 4.2.1.17
   H2O + trans,cis,cis-2,9,12-octadecatrienoyl-CoA => (3S)-3-hydroxylinoleoyl-CoA  (peroxisome)
   Genes: HADHA and EHHADH and ECI1 and ECI2
   Evidence: PMID 9920399, 10407780, 7923814, 9568246

3. MAR03304, EC 1.1.1.35, 1.1.1.211
   (3S)-3-hydroxylinoleoyl-CoA + NAD+ => 3-oxolinoleoyl-CoA + H+ + NADH  (peroxisome)
   Genes: ACAA1 and EHHADH and HSD17B4
   Evidence: PMID 7846063

4. MAR03305, EC 2.3.1.16
   3-oxolinoleoyl-CoA + CoA => acetyl-CoA + cis,cis-palmito-7,10-dienoyl-CoA  (peroxisome)
   Genes: ACAA1 and MYO5B
   Evidence: PMID 10407780, 9920399, 7923814, 9568246

5. MAR03306, EC 1.3.3.6
   cis,cis-palmito-7,10-dienoyl-CoA + O2 => H2O2 + trans,cis,cis-2,7,10-hexadecatrienoyl-CoA  (peroxisome)
   Genes: ACOX3 or ACOX1
   Evidence: PMID 8973539, 10407780, 11356167

6. MAR03307, EC 4.2.1.17
   H2O + trans,cis,cis-2,7,10-hexadecatrienoyl-CoA => (3S)-3-hydroxy-cis,cis-palmito-7,10-dienoyl-CoA  (peroxisome)
   Genes: HADHA and EHHADH and ECI1 and ECI2
   Evidence: PMID 9920399, 9568246, 7923814, 10407780, 7775433, 10407780

7. MAR03309, EC 1.1.1.35, 1.1.1.211
   (3S)-3-hydroxy-cis,cis-palmito-7,10-dienoyl-CoA + NAD+ => 3-oxo-cis,cis-7,10-hexadecadienoyl-CoA + H+ + NADH  (peroxisome)
   Genes: ACAA1 and EHHADH and HSD17B4
   Evidence: PMID 10407780, 7775433

8. MAR03310, EC 2.3.1.16
   3-oxo-cis,cis-7,10-hexadecadienoyl-CoA + CoA => acetyl-CoA + cis,cis-myristo-5,8-dienoyl-CoA  (peroxisome)
   Genes: ACAA1 and MYO5B
   Evidence: PMID 10407780, 9568246, 7923814, 9920399, 7775433, 10407780

9. MAR03311, EC 1.3.3.6
   cis,cis-myristo-5,8-dienoyl-CoA + O2 => H2O2 + trans-2-cis,cis-5,8-tetradecatrienoyl-CoA  (peroxisome)
   Genes: ACOX3 or ACOX1
   Evidence: PMID 8973539, 10407780, 11356167

10. MAR03312, EC 4.2.1.17
   H2O + trans-2-cis,cis-5,8-tetradecatrienoyl-CoA => 3(S)-hydroxy-(5Z,8Z)-tetradecadienoyl-CoA  (peroxisome)
   Genes: HADHA and EHHADH and ECI1 and ECI2
   Evidence: PMID 9920399, 10407780, 7923814, 9568246

11. MAR03314, EC 1.1.1.35, 1.1.1.211
   3(S)-hydroxy-(5Z,8Z)-tetradecadienoyl-CoA + NAD+ => 3-oxo-cis,cis-5,8-tetradecadienoyl-CoA + H+ + NADH  (peroxisome)
   Genes: ACAA1 and EHHADH and HSD17B4
   Evidence: PMID 11451959

12. MAR03315, EC 2.3.1.16
   3-oxo-cis,cis-5,8-tetradecadienoyl-CoA + CoA => acetyl-CoA + cis,cis-3,6-dodecadienoyl-CoA  (peroxisome)
   Genes: ACAA1 and MYO5B
   Evidence: PMID 10407780, 9920399, 7923814, 9568246

13. MAR03316, EC 5.3.3.8
   cis,cis-3,6-dodecadienoyl-CoA => trans,cis-lauro-2,6-dienoyl-CoA  (peroxisome)
   Genes: HADHA and EHHADH and ECI1 and ECI2
   Evidence: PMID 10407780

14. MAR03317, EC 4.2.1.17
   H2O + trans,cis-lauro-2,6-dienoyl-CoA => (3S)-3-hydroxydodec-cis-6-enoyl-CoA  (peroxisome)
   Genes: HADHA and EHHADH and ECI1 and ECI2
   Evidence: PMID 9920399, 10407780, 7923814, 9568246

15. MAR03319, EC 1.1.1.35, 1.1.1.211
   (3S)-3-hydroxydodec-cis-6-enoyl-CoA + NAD+ => 3-oxolaur-6-cis-enoyl-CoA + H+ + NADH  (peroxisome)
   Genes: ACAA1 and EHHADH and HSD17B4

16. MAR03320, EC 2.3.1.16
   3-oxolaur-6-cis-enoyl-CoA + CoA => 4-cis-decenoyl-CoA + acetyl-CoA  (peroxisome)
   Genes: ACAA1 and MYO5B
   Evidence: PMID 7923814, 9920399, 10407780, 9568246

17. MAR03321, EC 1.3.3.6
   4-cis-decenoyl-CoA => 2-trans-4-cis-decadienoyl-CoA + 2 H+  (peroxisome)
   Genes: ACOX3 or ACOX1
   Evidence: PMID 8973539, 10407780, 11356167

18. MAR03322, EC 1.3.1.34
   2-trans-4-cis-decadienoyl-CoA + H+ + NADH => NAD+ + trans-3-decenoyl-CoA  (peroxisome)
   Genes: DECR1 or DECR2
   Evidence: PMID 7775433, 11356164

19. MAR03323, EC 5.3.3.8
   (2E)-decenoyl-CoA <=> trans-3-decenoyl-CoA  (peroxisome)
   Genes: HADHA and EHHADH and ECI1 and ECI2